1549855.20 (emmamglass/ProbioticsAndWomensHealth): Benzoate degradation
Organism: Haematospirillum jordaniae
4 reactions and 6 genes.
The model file names no subsystems; reactions are grouped by the subsystem or pathway that their identifiers have in BiGG, VMH, KEGG or MetaCyc, so a group may be only a fragment of its pathway.
Gene identifiers with a prefix, such as pagr:E2H98_11080, appear to be sequence matches in KEGG and can belong to other species.

1. 3-hydroxypimeloyl-CoA:NAD+ oxidoreductase, EC 1.1.1.259
   3-Hydroxypimelyl-CoA + NAD ⇌ 3-Ketopimelyl-CoA + NADH + H+  (cytosol)
   Genes: pagr:E2H98_11080 or hjo:AY555_07140

2. dicarboxylate 3oxoacyl-coa thiolase (c7:0), EC 2.3.1.-
   3-Ketopimelyl-CoA + CoA ⇌ Acetyl-CoA + Glutaryl-CoA  (cytosol)
   Genes: hjo:AY555_07145

3. 4-Carboxymethylbut-3-en-4-olide enol-lactonohydrolase, EC 3.1.1.24
   3-oxoadipate-enol-lactone + H2O ⇌ 3-Oxoadipate + H+  (cytosol)
   Genes: cfus:CYFUS_003043 or dfc:DFI_15410

4. (S)-3-Hydroxybutanoyl-CoA:NADP+ oxidoreductase, EC 1.1.1.157
   NADPH + H+ + Acetoacetyl-CoA ⇌ NADP + (S)-3-Hydroxybutyryl-CoA  (cytosol)
   Genes: hjo:AY555_03545

Genes: hjo:AY555_07145, pagr:E2H98_11080, hjo:AY555_07140, cfus:CYFUS_003043, dfc:DFI_15410, hjo:AY555_03545